One subsystem of SRR9205688.asm1 (Gibbons-Lab/2021_microbiome_course_data), a genome-scale metabolic model of an organism or community that the file does not name: 3 reactions and 5 genes.
The model file names no subsystems; reactions are grouped by the subsystem or pathway that their identifiers have in BiGG, VMH, KEGG or MetaCyc, so a group may be only a fragment of its pathway.

1. Dihydrofolate reductase (NAD+), EC 1.5.1.3
   7,8-Dihydrofolate + H+ + Nicotinamide adenine dinucleotide - reduced → Nicotinamide adenine dinucleotide + 5,6,7,8-Tetrahydrofolate  (cytosol)
   Genes: k141_37_92 or k141_37_93
   KEGG R00936; MetaNetX MNXR97402

2. Glycine cleavage complex, EC 2.1.2.10
   S Aminomethyldihydrolipoylprotein CH6NS2X + 5,6,7,8-Tetrahydrofolate → Dihydrolipolprotein H2S2X + 5,10-Methylenetetrahydrofolate + Ammonium  (cytosol)
   Genes: k141_23_403 or k141_37_18
   KEGG R04125; MetaNetX MNXR100068

3. FGFT_1
   N1-(5-Phospho-D-ribosyl)glycinamide + H2O + 5,10-Methenyltetrahydrofolate → N2-Formyl-N1-(5-phospho-D-ribosyl)glycinamide + 2 H+ + 5,6,7,8-Tetrahydrofolate  (cytosol)
   Genes: k141_27_19

Subsystem: One carbon pool by folate